AGORA 1.03 Brachyspira pilosicoli B2904: Tyrosine metabolism
Organism: Brachyspira pilosicoli B2904
5 reactions and 10 genes.

reaction | equation | compartment | EC | gene rule | PMID
3, 4-Dihydroxyphenylethyleneglycol:NAD+ Oxidoreductase | 3,4-Dihydroxymandelaldehyde + H+ + NADH ⇌ 3,4-Dihydroxyphenylethyleneglycol + NAD+ | cytosol | 1.1.1.1 | g.24488.CDS.588 or g.24488.CDS.136 or g.24488.CDS.506 or g.24488.CDS.2090 or g.24488.CDS.2268 or g.24488.CDS.2376 | -
Arogenate dehydrogenase (NAD+) | L-Arogenate + NAD+ ⇌ CO2 + NADH + L-tyrosine | cytosol | - | 1133568.3.peg.1851 | -
Tyrosine Transaminase | 2-Oxoglutarate + L-tyrosine ⇌ 3-(4-hydroxyphenyl)pyruvate + L-glutamate(1-) | cytosol | 2.6.1.1, 2.6.1.5, 2.6.1.57 | 1133568.3.peg.792 and 1133568.3.peg.793 | -
prephenate dehydrogenase | NAD+ + Prephenate → 3-(4-hydroxyphenyl)pyruvate + CO2 + NADH | cytosol | 1.3.1.12 | 1133568.3.peg.1851 | -
PrephenateNADP+ oxidoreductase(decarboxylating) | NADP+ + Prephenate → 3-(4-hydroxyphenyl)pyruvate + CO2 + NADPH | cytosol | 1.3.1.13 | g.24488.CDS.1562 | -

Genes: g.24488.CDS.588, g.24488.CDS.136, g.24488.CDS.506, g.24488.CDS.2090, g.24488.CDS.2268, g.24488.CDS.2376, 1133568.3.peg.1851, g.24488.CDS.1562, 1133568.3.peg.792, 1133568.3.peg.793